Biosynthesis of amino acids in Yarrowia lipolytica (part 2 of 2)
Subsystem of v4.1.2 (Halion1/dFBA-Y.lipo), a genome-scale metabolic model of Yarrowia lipolytica. It holds 138 reactions and 97 genes.

- L-homocysteine + L-serine → H2O + L-cystathionine in the cytoplasm. cystathionine beta-synthase (EC 4.2.1.22), encoded by YALI0E09108g. PMID 10766767. Reaction included due to orthology and bidirectional BLAST with S. cerevisiae gene, added by getModelFromHomology
- H2O + L-cystathionine → ammonium + L-homocysteine + pyruvate in the cytoplasm. cystathionine b-lyase (EC 4.4.1.8), encoded by YALI0D00605g. PMID 10922376. Reaction included due to orthology and bidirectional BLAST with S. cerevisiae gene, added by getModelFromHomology
- 5-methyltetrahydropteroyltri-L-glutamic acid + L-homocysteine → L-methionine + tetrahydropteroyltri-L-glutamic acid in the cytoplasm. 5-methyltetrahydropteroyltriglutamate-homocysteine S-methyltransferase (EC 2.1.1.14), encoded by YALI0E12683g. PMID 3542720. Reaction included due to orthology and bidirectional BLAST with S. cerevisiae gene, added by getModelFromHomology
- ATP + H2O + L-methionine → diphosphate + phosphate + S-adenosyl-L-methionine in the cytoplasm. methionine adenosyltransferase (EC 2.5.1.6), encoded by YALI0B14509g. PMID 194884. Reaction included due to orthology and bidirectional BLAST with S. cerevisiae gene, added by getModelFromHomology
- 5-methyltetrahydrofolate + L-homocysteine → H+ + L-methionine + THF in the cytoplasm. methionine synthase (EC 2.1.1.14), encoded by YALI0E12683g. PMID 16083849. Reaction included due to orthology and bidirectional BLAST with S. cerevisiae gene, added by getModelFromHomology
- L-serine + THF ⇌ 5,10-methylenetetrahydrofolate + H2O + L-glycine in the cytoplasm. glycine hydroxymethyltransferase (EC 2.1.2.1), encoded by YALI0D22484g or YALI0E16346g. PMID 8852837.
- ATP + bicarbonate + pyruvate → ADP + H+ + oxaloacetate + phosphate in the cytoplasm. pyruvate carboxylase (EC 6.4.1.1), encoded by YALI0C24101g or YALI0E07271g. Reaction included due to bidirectional BLAST with S. cerevisiae gene, added by getModelFromHomology
- H2O + L-cystathionine → 2-oxobutanoate + ammonium + L-cysteine in the cytoplasm. cystathionine g-lyase (EC 4.4.1.1), encoded by YALI0D00605g or YALI0F05874g. PMID 1577698.
- L-cysteine + O-acetyl-L-homoserine → acetate + H+ + L-cystathionine in the cytoplasm. cystathionine gamma-synthase (EC 2.5.1.48), encoded by YALI0D17402g. PMID 10821189. Reaction included due to orthology and bidirectional BLAST with S. cerevisiae gene, added by getModelFromHomology
- L-cysteine + O-succinyl-L-homoserine ⇌ H+ + L-cystathionine + succinate in the cytoplasm. O-succinylhomoserine lyase (L-cysteine) (EC 4.4.1.1), encoded by YALI0D00605g or YALI0F05874g. PMID 8511969.
- L-serine → ammonium + pyruvate in the cytoplasm. L-serine deaminase (EC 4.3.1.17, 4.3.1.19), encoded by YALI0E10307g. PMID 2194168. Reaction included due to bidirectional BLAST with S. cerevisiae gene, added by getModelFromHomology
- H2O + L-histidinol phosphate → phosphate + L-histidinol in the cytoplasm. histidinol-phosphatase (EC 3.1.3.15), encoded by YALI0E05049g. Identified by MENECO to produce biomass components
- H2O + 2 NAD + L-histidinol → 3 H+ + L-histidine + 2 NADH in the cytoplasm. histidinol dehydrogenase (EC 1.1.1.23, 3.5.4.19, 3.6.1.31), encoded by YALI0A15950g. Reaction included due to bidirectional BLAST with S. cerevisiae gene, added by getModelFromHomology
- glyceraldehyde 3-phosphate + sedoheptulose 7-phosphate ⇌ D-erythrose 4-phosphate + D-fructose 6-phosphate in the cytoplasm. transaldolase (EC 2.2.1.2), encoded by YALI0F15587g. PMID 8300619. Reaction included due to orthology and bidirectional BLAST with S. cerevisiae gene, added by getModelFromHomology
- D-erythrose 4-phosphate + D-xylulose 5-phosphate ⇌ D-fructose 6-phosphate + glyceraldehyde 3-phosphate in the cytoplasm. transketolase 2 (EC 2.2.1.1), encoded by YALI0E06479g. Reaction included due to orthology and bidirectional BLAST with S. cerevisiae gene, added by getModelFromHomology
- ATP + D-fructose 6-phosphate → ADP + D-fructose 1,6-bisphosphate + H+ in the cytoplasm. phosphofructokinase (EC 2.7.1.11), encoded by YALI0D16357g and YALI0D16357g. PMID 3007939. Reaction included due to bidirectional BLAST with S. cerevisiae gene, added by getModelFromHomology
- glyceraldehyde 3-phosphate + NAD + phosphate ⇌ 1,3-bisphospho-D-glycerate + H+ + NADH in the cytoplasm. glyceraldehyde-3-phosphate dehydrogenase (EC 1.2.1.12), encoded by YALI0C06369g. PMID 3905788. Reaction included due to orthology and bidirectional BLAST with S. cerevisiae gene, added by getModelFromHomology
- 1,3-bisphospho-D-glycerate ⇌ 2,3-bisphospho-D-glyceric acid + H+ in the cytoplasm. diphosphoglyceromutase (EC 5.4.2.11), encoded by YALI0B02728g. PMID 6313356. Reaction included due to orthology and bidirectional BLAST with S. cerevisiae gene, added by getModelFromHomology
- 1,3-bisphospho-D-glycerate + ADP ⇌ 3-phosphoglycerate + ATP in the cytoplasm. phosphoglycerate kinase (EC 2.7.2.3), encoded by YALI0D12400g. PMID 6347186. Reaction included due to bidirectional BLAST with S. cerevisiae gene, added by getModelFromHomology
- 3-phosphoglycerate + NAD → 3-phospho-hydroxypyruvate + H+ + NADH in the cytoplasm. phosphoglycerate dehydrogenase (EC 1.1.1.399, 1.1.1.95), encoded by YALI0F09966g. PMID 12525494. Reaction included due to orthology and bidirectional BLAST with S. cerevisiae gene, added by getModelFromHomology
- 3-phosphoglycerate ⇌ 2-phospho-D-glyceric acid in the cytoplasm. phosphoglycerate mutase (EC 5.4.2.11), encoded by YALI0B02728g. PMID 3033435. Reaction included due to orthology and bidirectional BLAST with S. cerevisiae gene, added by getModelFromHomology
- 2-phospho-D-glyceric acid ⇌ H2O + phosphoenolpyruvate in the cytoplasm. enolase (EC 4.2.1.11), encoded by YALI0F16819g. PMID 7520111. Reaction included due to orthology and bidirectional BLAST with S. cerevisiae gene, added by getModelFromHomology
- ADP + H+ + phosphoenolpyruvate → ATP + pyruvate in the cytoplasm. pyruvate kinase (EC 2.7.1.40), encoded by YALI0F09185g. PMID 6185493. Reaction included due to orthology and bidirectional BLAST with S. cerevisiae gene, added by getModelFromHomology
- D-xylulose 5-phosphate + ribose-5-phosphate ⇌ glyceraldehyde 3-phosphate + sedoheptulose 7-phosphate in the cytoplasm. transketolase 1 (EC 2.2.1.1), encoded by YALI0E06479g. PMID 8268320. Reaction included due to orthology and bidirectional BLAST with S. cerevisiae gene, added by getModelFromHomology
- dihydroxyacetone phosphate ⇌ glyceraldehyde 3-phosphate in the cytoplasm. triose-phosphate isomerase (EC 5.3.1.1), encoded by YALI0F05214g. PMID 6759603. Reaction included due to orthology and bidirectional BLAST with S. cerevisiae gene, added by getModelFromHomology
- ATP + sedoheptulose 7-phosphate → ADP + H+ + sedoheptulose 1,7-bisphosphate in the cytoplasm. phosphofructokinase (s7p) (EC 2.7.1.11), encoded by YALI0D16357g and YALI0D16357g. Reaction included due to bidirectional BLAST with S. cerevisiae gene, added by getModelFromHomology
- sedoheptulose 1,7-bisphosphate → phosphate + sedoheptulose 7-phosphate in the cytoplasm. sedoheptulose bisphosphatase (EC 3.1.3.37), encoded by YALI0D09229g. PMID 21663798, 22672422. Reaction included due to orthology and bidirectional BLAST with S. cerevisiae gene, added by getModelFromHomology
- 5-[(5-phospho-1-deoxy-D-ribulos-1-ylamino)methylideneamino]-1-(5-phospho-D-ribosyl)imidazole-4-carboxamide + L-glutamine → AICAR + D-erythro-1-(imidazol-4-yl)glycerol 3-phosphate + H+ + L-glutamate in the cytoplasm. Imidazole-glycerol-3-phosphate synthase (EC 2.4.2.-, 4.1.3.-), encoded by YALI0C07128g. Reaction included due to orthology and bidirectional BLAST with S. cerevisiae gene, added by getModelFromHomology
- D-erythro-1-(imidazol-4-yl)glycerol 3-phosphate → 3-(imidazol-4-yl)-2-oxopropyl dihydrogen phosphate + H2O in the cytoplasm. imidazoleglycerol-phosphate dehydratase (EC 4.2.1.19), encoded by YALI0E33957g. Reaction included due to orthology and bidirectional BLAST with S. cerevisiae gene, added by getModelFromHomology
- ATP + H+ + L-2-aminoadipate + NADPH → AMP + diphosphate + L-allysine + NADP(+) in the cytoplasm. L-aminoadipate-semialdehyde dehydrogenase (NADPH) (EC 1.2.1.31, 1.2.1.95, 2.7.8.7), encoded by YALI0E06457g and YALI0E09306g. PMID 3928261. Reaction included due to orthology with S. cerevisiae gene, added by getModelFromHomology
- H2O + 4-(phosphonooxy)-L-threonine → phosphate + 4-hydroxy-L-threonine in the cytoplasm. 4-hydroxy-L-threonine synthase (EC 4.2.3.1), encoded by YALI0F23221g. PMID 8082795. Reaction included due to bidirectional BLAST with S. cerevisiae gene, added by getModelFromHomology
- ATP + L-aspartate → 4-phospho-L-aspartate + ADP in the cytoplasm. aspartate kinase (EC 2.7.2.4), encoded by YALI0D11704g. PMID 9315655. Reaction included due to orthology and bidirectional BLAST with S. cerevisiae gene, added by getModelFromHomology
- 4-phospho-L-aspartate + H+ + NADPH → L-aspartate 4-semialdehyde + NADP(+) + phosphate in the cytoplasm. aspartate-semialdehyde dehydrogenase (EC 1.2.1.11), encoded by YALI0D13596g. PMID 2570346. Reaction included due to orthology and bidirectional BLAST with S. cerevisiae gene, added by getModelFromHomology
- H+ + L-aspartate 4-semialdehyde + NADH → L-homoserine + NAD in the cytoplasm. homoserine dehydrogenase (NADH) (EC 1.1.1.3), encoded by YALI0D01089g. PMID 8500624, 11341914. Reaction included due to orthology and bidirectional BLAST with S. cerevisiae gene, added by getModelFromHomology
- ATP + L-homoserine → ADP + H+ + O-phospho-L-homoserine in the cytoplasm. homoserine kinase (EC 2.7.1.39), encoded by YALI0F13453g. PMID 8973190. Reaction included due to orthology and bidirectional BLAST with S. cerevisiae gene, added by getModelFromHomology
- H2O + O-phospho-L-homoserine → L-threonine + phosphate in the cytoplasm. threonine synthase (EC 4.2.3.1), encoded by YALI0F23221g. PMID 8082795. Reaction included due to bidirectional BLAST with S. cerevisiae gene, added by getModelFromHomology
- L-threonine → 2-oxobutanoate + ammonium in the cytoplasm. L-threonine deaminase (EC 4.3.1.17, 4.3.1.19), encoded by YALI0E10307g. PMID 1628804. Reaction included due to bidirectional BLAST with S. cerevisiae gene, added by getModelFromHomology
- L-threonine → acetaldehyde + L-glycine in the cytoplasm. threonine aldolase (EC 4.1.2.48), encoded by YALI0A21417g. PMID 9151955. Reaction included due to orthology and bidirectional BLAST with S. cerevisiae gene, added by getModelFromHomology
- H+ + L-aspartate 4-semialdehyde + NADPH → L-homoserine + NADP(+) in the cytoplasm. homoserine dehydrogenase (NADP) (EC 1.1.1.3), encoded by YALI0D01089g. PMID 8500624. Reaction included due to orthology and bidirectional BLAST with S. cerevisiae gene, added by getModelFromHomology
- acetyl-CoA + H2O + oxaloacetate → citrate + CoA + H+ in the mitochondrion. citrate synthase (EC 2.3.3.1), encoded by YALI0E00638g or YALI0E02684g. PMID 9140965. Reaction included due to orthology and bidirectional BLAST with S. cerevisiae gene, added by getModelFromHomology
- citrate ⇌ cis-aconitate + H2O in the mitochondrion. citrate to cis-aconitate(3-) (EC 4.2.1.3), encoded by YALI0D09361g or YALI0E14949g. PMID 21623372.
- cis-aconitate + H2O ⇌ isocitrate in the mitochondrion. cis-aconitate(3-) to isocitrate (EC 4.2.1.3), encoded by YALI0D09361g or YALI0E14949g. PMID 21623372.
- isocitrate + NAD → 2-oxoglutarate + CO2 + NADH in the mitochondrion. isocitrate dehydrogenase (NAD+) (EC 1.1.1.41), encoded by YALI0D06303g or (YALI0E05137g and YALI0D06303g) or YALI0E05137g. PMID 1644826.
- citrate ⇌ cis-aconitate + H2O in the cytoplasm. citrate to cis-aconitate(3-), cytoplasmic (EC 4.2.1.3), encoded by YALI0D09361g or YALI0E14949g. PMID 15975908.
- cis-aconitate + H2O ⇌ isocitrate in the cytoplasm. cis-aconitate(3-) to isocitrate (EC 4.2.1.3), encoded by YALI0D09361g or YALI0E14949g. PMID 15975908.
- hydrogen sulfide + O-acetyl-L-serine → acetate + H+ + L-cysteine in the cytoplasm. cysteine synthase (EC 2.5.1.47, 2.5.1.49), encoded by YALI0D25168g. PMID 21623372, 7765825. Reaction included due to orthology and bidirectional BLAST with S. cerevisiae gene, added by getModelFromHomology
- L-serine + THF ⇌ 5,10-methylenetetrahydrofolate + H2O + L-glycine in the mitochondrion. glycine hydroxymethyltransferase (EC 2.1.2.1), encoded by YALI0D22484g or YALI0E16346g. PMID 22672422, 8852837.
- 2-oxoglutarate + acetyl-CoA + H2O → CoA + H+ + homocitrate in the nucleus. homocitrate synthase (EC 2.3.3.14), encoded by YALI0F31075g. Reaction included due to orthology and bidirectional BLAST with S. cerevisiae gene, added by getModelFromHomology
- isocitrate + NADP(+) → 2-oxoglutarate + CO2 + NADPH in the peroxisome. isocitrate dehydrogenase (NADP+), peroxisomal (EC 1.1.1.42), encoded by YALI0F04095g. PMID 9175438. Reaction included due to orthology and bidirectional BLAST with S. cerevisiae gene, added by getModelFromHomology
- 2-oxoglutarate + L-aspartate ⇌ L-glutamate + oxaloacetate in the peroxisome. aspartate transaminase (EC 2.6.1.1), encoded by YALI0B02178g or YALI0F29337g. PMID 9288922. Reaction included due to bidirectional BLAST with S. cerevisiae gene, added by getModelFromHomology
- 3-(4-hydroxyphenyl)pyruvate + L-glutamate → 2-oxoglutarate + L-tyrosine in the peroxisome. tyrosine transaminase (EC 2.6.1.1), encoded by YALI0B02178g or YALI0F29337g. Reaction included due to bidirectional BLAST with S. cerevisiae gene, added by getModelFromHomology
- 2-oxoglutarate + erythro-4-hydroxy-L-glutamic acid → 4-hydroxy-2-oxoglutarate + L-glutamate in the peroxisome. L-erythro-4-hydroxyglutamate:2-oxoglutarate aminotransferase (EC 2.6.1.1), encoded by YALI0B02178g or YALI0F29337g. Reaction included due to bidirectional BLAST with S. cerevisiae gene, added by getModelFromHomology
- acetyl-CoA + H2O + oxaloacetate → CoA + H+ + citrate in the peroxisome. citrate synthase, peroxisomal (EC 2.3.3.16), encoded by YALI0E00638g or YALI0E02684g. PMID 10587442. Reaction included due to bidirectional BLAST with S. cerevisiae gene, added by getModelFromHomology
- L-allothreonine → acetaldehyde + L-glycine in the cytoplasm. L-allo-threonine aldolase (EC 4.1.2.48), encoded by YALI0A21417g. PMID 9151955. Reaction included due to orthology and bidirectional BLAST with S. cerevisiae gene, added by getModelFromHomology
- 1-pyrroline-3-hydroxy-5-carboxylic acid + 2 H+ + NADPH → L-proline + NADP(+) in the cytoplasm. L-hydroxyproline reductase (NADP) (EC 1.5.1.2), encoded by YALI0B14399g. Reaction included due to orthology with S. cerevisiae gene, added by getModelFromHomology
- L-threonine → 2-oxobutanoate + ammonium in the mitochondrion. L-threonine deaminase (EC 4.3.1.19), encoded by YALI0D02497g. PMID 3289762. Reaction included due to orthology and bidirectional BLAST with S. cerevisiae gene, added by getModelFromHomology
- methanethiol + O-acetyl-L-homoserine → acetate + H+ + L-methionine in the cytoplasm. O-acetylhomoserine (thiol)-lyase (EC 2.5.1.47, 2.5.1.49), encoded by YALI0D25168g. PMID 15042590. Reaction included due to orthology and bidirectional BLAST with S. cerevisiae gene, added by getModelFromHomology
- hydrogen sulfide + O-acetyl-L-homoserine → acetate + H+ + L-homocysteine in the cytoplasm. O-acetylhomoserine (thiol)-lyase (EC 2.5.1.47, 2.5.1.49), encoded by YALI0D25168g. PMID 15042590. Reaction included due to orthology and bidirectional BLAST with S. cerevisiae gene, added by getModelFromHomology
- 1-pyrroline-5-carboxylate + 2 H+ + NADPH → L-proline + NADP(+) in the cytoplasm. pyrroline-5-carboxylate reductase (EC 1.5.1.2), encoded by YALI0B14399g. Reaction included due to orthology with S. cerevisiae gene, added by getModelFromHomology
- D-ribulose 5-phosphate ⇌ ribose-5-phosphate in the cytoplasm. ribose-5-phosphate isomerase (EC 5.3.1.6), encoded by YALI0B06941g. PMID 9763699. Reaction included due to bidirectional BLAST with S. cerevisiae gene, added by getModelFromHomology
- ATP + ribose-5-phosphate → AMP + H+ + PRPP in the cytoplasm. phosphoribosylpyrophosphate synthetase (EC 2.7.6.1), encoded by (YALI0E32351g and YALI0B00836g) or (YALI0F25047g and YALI0B13552g). PMID 10212224. Reaction included due to orthology and bidirectional BLAST with S. cerevisiae gene, added by getModelFromHomology, manual curated grRules
- ATP + PRPP → diphosphate + 5-phosphoribosyl-ATP in the cytoplasm. ATP phosphoribosyltransferase (EC 2.4.2.17), encoded by YALI0C05170g. Reaction included due to bidirectional BLAST with S. cerevisiae gene, added by getModelFromHomology
- H2O + 5-phosphoribosyl-ATP → diphosphate + H+ + 1-(5-phosphoribosyl)-5'-AMP in the cytoplasm. phosphoribosyl-ATP pyrophosphatase (EC 1.1.1.23, 3.5.4.19, 3.6.1.31), encoded by YALI0A15950g. Reaction included due to bidirectional BLAST with S. cerevisiae gene, added by getModelFromHomology
- H2O + 1-(5-phosphoribosyl)-5'-AMP → 1-(5-phospho-D-ribosyl)-5-[(5-phospho-D-ribosylamino)methylideneamino]imidazole-4-carboxamide in the cytoplasm. phosphoribosyl-AMP cyclohydrolase (EC 1.1.1.23, 3.5.4.19, 3.6.1.31), encoded by YALI0A15950g. PMID 7049842. Reaction included due to bidirectional BLAST with S. cerevisiae gene, added by getModelFromHomology
- 1-(5-phospho-D-ribosyl)-5-[(5-phospho-D-ribosylamino)methylideneamino]imidazole-4-carboxamide → 5-[(5-phospho-1-deoxy-D-ribulos-1-ylamino)methylideneamino]-1-(5-phospho-D-ribosyl)imidazole-4-carboxamide in the cytoplasm. 1-(5-phosphoribosyl)-5-[(5-phosphoribosylamino)methylideneamino)imidazole-4-carboxamide isomerase (EC 5.3.1.16), encoded by YALI0F05192g. Reaction included due to orthology and bidirectional BLAST with S. cerevisiae gene, added by getModelFromHomology
- D-ribulose 5-phosphate ⇌ D-xylulose 5-phosphate in the cytoplasm. ribulose 5-phosphate 3-epimerase (EC 5.1.3.1), encoded by YALI0C11880g. PMID 9032985. Reaction included due to orthology and bidirectional BLAST with S. cerevisiae gene, added by getModelFromHomology
- raffinose → D-fructose + melibiose in the extracellular. raffinose invertase (EC 5.3.1.16), encoded by YALI0F05192g. PMID 4967422. Reaction included due to orthology and bidirectional BLAST with S. cerevisiae gene, added by getModelFromHomology
- H2O + L-arginine → ornithine + urea in the cytoplasm. arginase (EC 3.5.3.1), encoded by YALI0E07535g. Reaction included due to orthology and bidirectional BLAST with S. cerevisiae gene, added by getModelFromHomology
- carbamoyl phosphate + ornithine → H+ + L-citrulline + phosphate in the cytoplasm. ornithine carbamoyltransferase (EC 2.1.3.3), encoded by YALI0D14894g. Reaction included due to orthology and bidirectional BLAST with S. cerevisiae gene, added by getModelFromHomology
- ATP + L-aspartate + L-citrulline ⇌ (N(omega)-L-arginino)succinic acid + AMP + diphosphate + H+ in the cytoplasm. argininosuccinate synthase (EC 6.3.4.5), no gene assigned. PMID 35347. Identified by MENECO to produce biomass components
- (N(omega)-L-arginino)succinic acid ⇌ fumarate + L-arginine in the cytoplasm. argininosuccinate lyase (EC 4.3.2.1), encoded by YALI0D26367g. Reaction included due to orthology and bidirectional BLAST with S. cerevisiae gene, added by getModelFromHomology